A KEGG organism pathway
Organism: Desulfitobacterium hafniense Y51 (Prokaryotes > Bacteria > Clostridia > Desulfitobacterium)
Projected from a reference pathway through KEGG orthologs, so not all of it need apply to this organism.

[Reactions]
L-Tyrosine <=> 3-(4-Hydroxyphenyl)pyruvate. L-Tyrosine + 2-Oxoglutarate <=> 3-(4-Hydroxyphenyl)pyruvate + L-Glutamate (R00734, EC 2.6.1.1, 2.6.1.9). Catalysed by histidinol-phosphate aminotransferase: DSY3912; aspartate aminotransferase: DSY1222.
L-Tyrosine <=> Phenol. L-Tyrosine + H2O <=> Phenol + Pyruvate + Ammonia (R00728, EC 4.1.99.2). Catalysed by tyrosine phenol-lyase: DSY3653.
2,4-Dihydroxyhept-2-enedioate => Succinate semialdehyde. Succinate semialdehyde + Pyruvate <=> 2,4-Dihydroxyhept-2-enedioate (R01647, EC 4.1.2.52). Catalysed by 4-hydroxy-2-oxoheptanedioate aldolase: DSY0990.
Succinate semialdehyde => Succinate. Succinate semialdehyde + NAD+ + H2O <=> Succinate + NADH + H+ (R00713, EC 1.2.1.16). Catalysed by succinate-semialdehyde dehydrogenase / glutarate-semialdehyde dehydrogenase: DSY1502.
Succinate semialdehyde => Succinate. Succinate semialdehyde + NADP+ + H2O <=> Succinate + NADPH + H+ (R00714, EC 1.2.1.16, 1.2.1.79). Catalysed by succinate-semialdehyde dehydrogenase / glutarate-semialdehyde dehydrogenase: DSY1502.
3,4-Dihydroxyphenylethyleneglycol <=> 3,4-Dihydroxymandelaldehyde. 3,4-Dihydroxyphenylethyleneglycol + NAD+ <=> 3,4-Dihydroxymandelaldehyde + NADH + H+ (R04880, EC 1.1.1.1). Catalysed by alcohol dehydrogenase: DSY2755; S-(hydroxymethyl)glutathione dehydrogenase / alcohol dehydrogenase: DSY3044; alcohol dehydrogenase: DSY0565.

Name of this pathway: Tyrosine metabolism - Desulfitobacterium hafniense Y51
KEGG pathway dsy00350
Class: Metabolism > Amino acid metabolism
